Catabolism of benzyl esters into benzoates (areCBA operon) (SMP0666944)

Organism: Bacillus subtilis
Category: Metabolite Pathway / Metabolic
Propagated by homology from SMP0290485

Summary:
The areCBA operon in Acinetobacter sp. strain ADP1 is activated in response to the presence of aromatic compounds, particularly benzyl acetate, which diffuses into the bacterial cell when its extracellular concentration reaches a threshold level. Upon entry into the cell, benzyl acetate serves as an inducer that triggers the transcriptional activation of the operon through the action of the regulatory protein AreR. AreR, a member of the NtrC/XylR family, binds to specific regulatory sequences located upstream of the promoter region of the areCBA operon, enhancing the RNA polymerase recruitment and initiation of transcription. The operon comprises three genes: areA, areB, and areC. The AreA protein, an esterase, catalyzes the hydrolysis of benzyl acetate, converting it into benzyl alcohol and acetic acid, thereby initiating the degradation process. Subsequently, the alcohol is converted into benzaldehyde by the action of AreB, an alcohol dehydrogenase, which facilitates the oxidation of benzyl alcohol to its corresponding aldehyde. Finally, AreC, a dehydrogenase, further processes benzaldehyde into salicylate, which integrates into the β-ketoadipate pathway for subsequent degradation, allowing the bacteria to utilize these aromatic compounds as carbon sources. This structured sequence of reactions, coupled with AreR's regulatory function, ensures efficient catabolism of benzyl alkanoates, allowing Acinetobacter sp. strain ADP1 to thrive in environments rich in these compounds. The coordinate induction of the areCBA operon through AreR exemplifies a finely tuned mechanism that responds dynamically to environmental cues, ultimately facilitating the bacterium's adaptability and metabolic versatility.